bg11-EX_photon_e:5.41-13_a_sunrise_30Context_Model (extrevaro/e-merlin): Cysteine Metabolism
Organism: an organism or community that the file does not name
6 reactions and 7 genes.
The model file names no subsystems; reactions are grouped by the subsystem or pathway that their identifiers have in BiGG, VMH, KEGG or MetaCyc, so a group may be only a fragment of its pathway.

1. Adenylyl-sulfate kinase (ADSK), EC 2.7.1.25
   ATP C10H12N5O13P3 + Adenosine 5'-phosphosulfate => ADP C10H12N5O10P2 + H+ + 3'-Phosphoadenylyl sulfate  (cytosol)
   Genes: SGL_RS03840

2. Phosphoadenylyl-sulfate reductase (thioredoxin) (PAPSR), EC 1.8.4.8
   3'-Phosphoadenylyl sulfate + Reduced thioredoxin => 2 H+ + Adenosine 3',5'-bisphosphate + Sulfite + Oxidized thioredoxin  (cytosol)
   Genes: SGL_RS03060

3. 3',5'-bisphosphate nucleotidase (BPNT), EC 3.1.3.7, 3.1.3.97
   H2O + Adenosine 3',5'-bisphosphate => Phosphate + AMP C10H12N5O7P  (cytosol)
   Genes: SGL_RS16880

4. Serine O-acetyltransferase (SERAT), EC 2.3.1.30
   Acetyl-CoA + L-Serine => CoA + O-Acetyl-L-serine  (cytosol)
   Genes: SGL_RS10115

5. Cysteine synthase (CYSS), EC 2.5.1.47, 2.5.1.65
   O-Acetyl-L-serine + Hydrogen sulfide => H+ + Acetate + L-Cysteine  (cytosol)
   Genes: SGL_RS02310 or SGL_RS06370

6. Cysteine transaminase (CYSTA), EC 2.6.1.1, 2.6.1.3
   2-Oxoglutarate + L-Cysteine <=> L-Glutamate + Mercaptopyruvate  (cytosol)
   Genes: SGL_RS13785

Genes: SGL_RS03840, SGL_RS13785, SGL_RS02310, SGL_RS06370, SGL_RS03060, SGL_RS10115, SGL_RS16880